AGORA2 Campylobacter jejuni subsp jejuni NCTC 11168 BN148: Cholesterol metabolism
Organism: Campylobacter jejuni subsp jejuni NCTC 11168 BN148
3 reactions and 2 genes.

1. Dimethylallyltranstransferase, EC 2.5.1.1
   Dimethylallyl diphosphate + Isopentenyl diphosphate → Geranyl diphosphate + Diphosphate  (cytosol)
   Genes: unknown genes and BN148_RS08170

2. Geranyltranstransferase, EC 2.5.1.10
   Geranyl diphosphate + Isopentenyl diphosphate → Farnesyl diphosphate + Diphosphate  (cytosol)
   Genes: (unknown gene and BN148_RS08170 and unknown genes or BN148_RS08170

3. Farnesyltranstransferase (Trans, Trans, Cis-Geranylgeranyl Diphosphate-Generating), EC 2.5.1.-
   Farnesyl diphosphate + Isopentenyl diphosphate → Diphosphate + trans,trans,cis-Geranylgeranyl diphosphate  (cytosol)
   Genes: BN148_RS04080